# Cardiolipin Biosynthesis CL(14:0/14:0/22:6(4Z,7Z,10Z,13Z,16Z,19Z)/18:1(9Z)) (SMP0273515)

Organism: Mus musculus
Category: Metabolite Pathway / Metabolic

## Description
Cardiolipin (CL) is an important component of the inner mitochondrial membrane where it constitutes about 20% of the total lipid composition. It is essential for the optimal function of numerous enzymes that are involved in mitochondrial energy metabolism (Wikipedia). Cardiolipin biosynthesis occurs mainly in the mitochondria, but there also exists an alternative synthesis route for CDP-diacylglycerol that takes place in the endoplasmic reticulum. This second route may supplement this pathway. All membrane-localized enzymes are coloured dark green in the image. First, dihydroxyacetone phosphate (or glycerone phosphate) from glycolysis is used by the cytosolic enzyme glycerol-3-phosphate dehydrogenase [NAD(+)] to synthesize sn-glycerol 3-phosphate. Second, the mitochondrial outer membrane enzyme glycerol-3-phosphate acyltransferase esterifies an acyl-group to the sn-1 position of sn-glycerol 3-phosphate to form 1-acyl-sn-glycerol 3-phosphate (lysophosphatidic acid or LPA). Third, the enzyme 1-acyl-sn-glycerol-3-phosphate acyltransferase converts LPA into phosphatidic acid (PA or 1,2-diacyl-sn-glycerol 3-phosphate) by esterifying an acyl-group to the sn-2 position of the glycerol backbone. PA is then transferred to the inner mitochondrial membrane to continue cardiolipin synthesis. Fourth, magnesium-dependent phosphatidate cytidylyltransferase catalyzes the conversion of PA into CDP-diacylglycerol. Fifth, CDP-diacylglycerol--glycerol-3-phosphate 3-phosphatidyltransferase synthesizes phosphatidylglycerophosphate (PGP). Sixth, phosphatidylglycerophosphatase and protein-tyrosine phosphatase dephosphorylates PGP to form phosphatidylglycerol (PG). Last, cardiolipin synthase catalyzes the synthesis of cardiolipin by transferring a phosphatidyl group from a second CDP-diacylglycerol to PG. It requires a divalent metal cation cofactor.

## References
PMID 3027100, PMID 3755721, PMID 3015943, PMID 1721057, PMID 16682971, PMID 16141072